Model Exported from COBRA Toolbox (emilpaulitz/PCM): MetaCyc:pseudouridine degradation
Organism: an organism or community that the file does not name
3 reactions.

1. uracil hydro-lyase (adding D-ribose 5-phosphate;pseudouridine-5'-phosphate-forming), EC 4.2.1.70
   2 H+, proton + D-Ribose 5-phosphate + Uracil + 0.447505 prot_standard => H2O, water + Pseudouridine 5'-phosphate  (chloroplast)
   Note: Evidence and GPR from Uniprot or BRENDA

2. uracil hydro-lyase (adding D-ribose 5-phosphate;pseudouridine-5'-phosphate-forming) (reversible), EC 4.2.1.70
   H2O, water + Pseudouridine 5'-phosphate + 0.447505 prot_standard => 2 H+, proton + D-Ribose 5-phosphate + Uracil  (chloroplast)
   Note: Evidence and GPR from Uniprot or BRENDA

3. ATP:pseudouridine 5'-phosphotransferase, EC 2.7.1.83
   Adenosine 5-triphosphate + H+, proton + Pseudouridine + 0.447505 prot_standard => Adenosine 5-diphosphate + Pseudouridine 5'-phosphate  (chloroplast)
   Note: Evidence and GPR from Uniprot or BRENDA